A KEGG organism pathway
Organism: Streptomyces sp. S8 (Prokaryotes > Bacteria > Actinomycetota > Streptomyces)
Genes are placed on KEGG's reference pathway by orthology. The organism may not use every step.
Only part of this genome's gene assignments is listed here.

## Reactions
Glycerol => sn-Glycerol 3-phosphate. ATP + Glycerol <=> ADP + sn-Glycerol 3-phosphate (R00847, EC 2.7.1.30). Catalysed by glycerol kinase: glpK (A6E92_26880).
1,2-Diacyl-sn-glycerol => Phosphatidate. ATP + 1,2-Diacyl-sn-glycerol <=> ADP + Phosphatidate (R02240, EC 2.7.1.107). Catalysed by diacylglycerol kinase (ATP): A6E92_27020.

Name of this pathway: Glycerolipid metabolism - Streptomyces sp. S8
KEGG pathway strx00561
Class: Metabolism > Lipid metabolism
